D-Glutamine and D-glutamate metabolism in Thomasclavelia spiroformis DSM 1552
Subsystem of . (ModelSEED/MicrobiomeNotebooks), a genome-scale metabolic model of Thomasclavelia spiroformis DSM 1552. It holds 3 reactions and 3 genes.
The model file names no subsystems; reactions are grouped by the subsystem or pathway that their identifiers have in BiGG, VMH, KEGG or MetaCyc, so a group may be only a fragment of its pathway.

1. UDP-N-acetylmuramate:L-alanine ligase (ADP-forming) (rxn02286_c0), EC 6.3.2.8
   ATP + L-Alanine + UDP-MurNAc -> ADP + Phosphate + H+ + UDP-N-acetylmuramoyl-L-alanine  (cytosol)
   Genes: IKAFOJ_07865 or IKAFOJ_07865

2. UDP-N-acetylmuramoyl-L-alanine:D-glutamate ligase(ADP-forming) (rxn02008_c0), EC 6.3.2.9
   ATP + D-Glutamate + UDP-N-acetylmuramoyl-L-alanine -> ADP + Phosphate + H+ + UDP-N-acetylmuramoyl-L-alanyl-D-glutamate  (cytosol)
   Genes: IKAFOJ_03905

3. glutamate racemase (rxn00193_c0), EC 5.1.1.3
   L-Glutamate <-> D-Glutamate  (cytosol)
   Genes: IKAFOJ_07575